Pathway: Glyoxylate and dicarboxylate metabolism - Francisella tularensis subsp. tularensis WY96-3418
KEGG pathway ftw00630
Organism: Francisella tularensis subsp. tularensis WY96-3418 (Prokaryotes > Bacteria > other Gammaproteobacteria > Francisella)
Derived from the reference map by orthology, which does not show that the pathway is active here.
Class: Metabolism > Carbohydrate metabolism

Glyoxylate cycle (module M00012, partly present)
1. Acetyl-CoA + Oxaloacetate <=> Citrate. Citrate + CoA <=> Acetyl-CoA + H2O + Oxaloacetate (R00351, EC 2.3.3.1). Catalysed by citrate synthase: gltA (FTW_0147).
2. Citrate <=> cis-Aconitate. Citrate <=> cis-Aconitate + H2O (R01325, EC 4.2.1.3). Catalysed by aconitate hydratase: acnA (FTW_0164).
3. cis-Aconitate <=> Isocitrate. Isocitrate <=> cis-Aconitate + H2O (R01900, EC 4.2.1.3). Catalysed by aconitate hydratase: acnA.
4. Isocitrate => Glyoxylate. Reaction R00479. No gene is listed for this step.
5. Acetyl-CoA + Glyoxylate => (S)-Malate. Reaction R00472 or R00473 then R10612. No gene is listed for this step.
6. (S)-Malate <=> Oxaloacetate. (S)-Malate + NAD+ <=> Oxaloacetate + NADH + H+ (R00342, EC 1.1.1.37). Catalysed by malate dehydrogenase: mdh (FTW_1007).

Further reactions
* 2-Phosphoglycolate => Glycolate. 2-Phosphoglycolate + H2O <=> Glycolate + Orthophosphate (R01334, EC 3.1.3.18). Catalysed by phosphoglycolate phosphatase: gph (FTW_1578).
* Glycine => L-Serine. 5,10-Methylenetetrahydrofolate + Glycine + H2O <=> Tetrahydrofolate + L-Serine (R00945, EC 2.1.2.1). Catalysed by glycine hydroxymethyltransferase: glyA (FTW_0703).
* Glycine => Ammonia. Glycine + Tetrahydrofolate + NAD+ <=> 5,10-Methylenetetrahydrofolate + Ammonia + CO2 + NADH + H+ (R01221, EC 1.4.1.27). Catalysed by glycine cleavage system P protein (glycine dehydrogenase) subunit 1: gcvP1 (FTW_1664); glycine cleavage system P protein (glycine dehydrogenase) subunit 2: gcvP2 (FTW_1663); dihydrolipoyl dehydrogenase: lpdA (FTW_0810); glycine cleavage system T protein (aminomethyltransferase): gcvT (FTW_1666); glycine cleavage system H protein: gcvH2 (FTW_1665), gcvH1 (FTW_0609).
* L-Glutamate => L-Glutamine. ATP + L-Glutamate + Ammonia <=> ADP + Orthophosphate + L-Glutamine (R00253, EC 6.3.1.2). Catalysed by glutamine synthetase: FTW_1895.

Modules complete in this genome
* Glycine cleavage system (M00621)
